arsenic detoxification (yeast) in an organism or community that the file does not name
Subsystem of genome2 (anttonalberdi/metadeep), a genome-scale metabolic model of an organism or community that the file does not name. It holds 3 reactions.
The model file names no subsystems; reactions are grouped by the subsystem or pathway that their identifiers have in BiGG, VMH, KEGG or MetaCyc, so a group may be only a fragment of its pathway.

- arsenous acid ⇌ arsenite + H+ in the cytosol. RXN-22315, no gene assigned.
- arsenite ⇌ arsenite2- + H+ in the cytosol. RXN-22316, no gene assigned.
- arsenite2- ⇌ arsenite3- + H+ in the cytosol. RXN-22317, no gene assigned.